Phenylalanine metabolism in Achromobacter xylosoxidans (strain A8)
Subsystem of Path2Models BMID000000141388, a genome-scale metabolic model of Achromobacter xylosoxidans (strain A8). It holds 30 reactions and 94 genes.
The model assigns no subsystems; reactions are grouped by the KEGG pathway of their KEGG reaction, so a group may be only a fragment of its pathway. Arrows are two-way because the pipeline did not curate directions.

1. L-Phenylalanine:2-oxoglutarate aminotransferase, EC 2.6.1.1, 2.6.1.24, 2.6.1.42, 2.6.1.5, 2.6.1.57, 2.6.1.58, 2.6.1.60, 2.6.1.7, 2.6.1.9
   2-oxoglutarate + L-phenylalanine ⇌ keto-phenylpyruvate + L-glutamate  (intracellular)
   Genes: AXYL_03967 or AXYL_05794 or AXYL_00189 or AXYL_01713 or AXYL_02178 or AXYL_03537 or AXYL_05509 or MetaCyc_GJUB_3967_MONOMER or MetaCyc_GJUB_5794_MONOMER or MetaCyc_GJUB_1733_MONOMER or MetaCyc_GJUB_3537_MONOMER or MetaCyc_GJUB_5509_MONOMER
   KEGG R00694

2. Phenylpyruvate:oxygen oxidoreductase (hydroxylating,decarboxylating), EC 1.13.11.27
   CO(2) + (2-hydroxyphenyl)acetate ⇌ keto-phenylpyruvate + dioxygen  (intracellular)
   Genes: AXYL_00768 or MetaCyc_GJUB_768_MONOMER
   KEGG R01372

3. (2E)-3-(3-hydroxyphenyl)prop-2-enoate,NADH:oxygen oxidoreductase (2-hydroxylating), EC 1.14.13.127
   H(+) + NADH(2-) + 3-coumarate + dioxygen ⇌ 2,3-dihydroxy-trans-cinnamate + H2O + NAD(+)  (intracellular)
   Genes: AXYL_00831 or AXYL_00862 or AXYL_02650 or AXYL_03052 or AXYL_05594
   KEGG R06787

4. Phenylacetaldehyde:NAD+ oxidoreductase, EC 1.2.1.39, 1.2.1.5
   H2O + phenylacetaldehyde + NAD(+) ⇌ 2 H(+) + NADH(2-) + phenylacetate  (intracellular)
   Genes: AXYL_02121 or MetaCyc_GJUB_2121_MONOMER
   KEGG R02536

5. trans-cinnamate,NADH:oxygen oxidoreductase (2,3-hydroxylating), EC 1.14.12.19
   H(+) + NADH(2-) + dioxygen + (2E)-3-phenylprop-2-enoate ⇌ (2E)-3-(cis-5,6-dihydroxycyclohexa-1,3-dien-1-yl)prop-2-enoate + NAD(+)  (intracellular)
   Genes: AXYL_00937 or AXYL_01296 or AXYL_02470 or AXYL_02471 or AXYL_06577
   KEGG R06783

6. 3-(3-hydroxyphenyl)propanoate,NADH:oxygen oxidoreductase (2-hydroxylating), EC 1.14.13.127
   H2O + NAD(+) + 3-(2,3-dihydroxyphenyl)propanoate ⇌ H(+) + NADH(2-) + 3-(3-hydroxyphenyl)propanoate + dioxygen  (intracellular)
   Genes: AXYL_00831 or AXYL_00862 or AXYL_02650 or AXYL_03052 or AXYL_05594
   KEGG R06786

7. 3-phenylpropanoate,NADH:oxygen oxidoreductase (2,3-hydroxylating), EC 1.14.12.19
   H(+) + NADH(2-) + 3-phenylpropionate + dioxygen ⇌ 3-(cis-5,6-dihydroxycyclohexa-1,3-dienyl)propanoate + NAD(+)  (intracellular)
   Genes: AXYL_00937 or AXYL_01296 or AXYL_02470 or AXYL_02471 or AXYL_06577
   KEGG R06782

8. (S)-3-hydroxyacyl-CoA:NAD+ oxidoreductase, EC 1.1.1.157, 1.1.1.35
   H(+) + NADH(2-) + 3-oxoadipyl-CoA(5-) ⇌ 3-hydroxyadipyl-CoA + NAD(+)  (intracellular)
   Genes: AXYL_00405 or AXYL_02459 or AXYL_04302 or AXYL_05947 or AXYL_04498 or MetaCyc_GJUB_6583_MONOMER or MetaCyc_GJUB_3650_MONOMER or MetaCyc_GJUB_4500_MONOMER or MetaCyc_GJUB_4661_MONOMER or MetaCyc_GJUB_5395_MONOMER
   KEGG R06941

9. (3S)-3-hydroxyacyl-CoA hydro-lyase, EC 4.2.1.17
   H2O + 2,3-didehydroadipoyl-CoA ⇌ 3-hydroxyadipyl-CoA  (intracellular)
   Genes: AXYL_00367 or AXYL_00399 or AXYL_00883 or AXYL_04413 or AXYL_04498
   KEGG R06942

10. acetaldehyde:NAD+ oxidoreductase (CoA-acetylating), EC 1.2.1.10
   H(+) + NADH(2-) + acetyl-CoA(4-) ⇌ CoA + acetaldehyde + NAD(+)  (intracellular)
   Genes: AXYL_04308 or MetaCyc_GJUB_2611_MONOMER or MetaCyc_GJUB_4153_MONOMER or MetaCyc_GJUB_4716_MONOMER or MetaCyc_GJUB_5412_MONOMER or MetaCyc_GJUB_5474_MONOMER or MetaCyc_GJUB_6097_MONOMER or MetaCyc_GJUB_6483_MONOMER or MetaCyc_GJUB_4308_MONOMER
   KEGG R00228

11. 4-hydroxy-2-oxopentanoate pyruvate-lyase (acetaldehyde-forming), EC 4.1.3.39
   pyruvate + acetaldehyde ⇌ 4-hydroxy-2-oxopentanoate  (intracellular)
   Genes: AXYL_04307 or MetaCyc_GJUB_4307_MONOMER
   KEGG R00750

12. R02601, EC 4.2.1.-, 4.2.1.80
   H2O + 2-Hydroxy-2,4-pentadienoate ⇌ 4-hydroxy-2-oxopentanoate  (intracellular)
   KEGG R02601

13. L-phenylalanine:NAD+ oxidoreductase (deaminating), EC 1.4.1.20, 1.4.1.9
   H2O + NAD(+) + L-phenylalanine ⇌ H(+) + NADH(2-) + NH4(+) + keto-phenylpyruvate  (intracellular)
   Genes: AXYL_00189 or AXYL_01713 or AXYL_02178 or AXYL_03537 or AXYL_03967 or AXYL_05509 or AXYL_05794
   KEGG R00688

14. Phenylethylalcohol:NAD+ oxidoreductase, EC 1.1.1.1, 1.1.1.90
   H(+) + NADH(2-) + phenylacetaldehyde ⇌ 2-phenylethanol + NAD(+)  (intracellular)
   Genes: MetaCyc_GJUB_3892_MONOMER or MetaCyc_GJUB_4581_MONOMER or MetaCyc_GJUB_4855_MONOMER or MetaCyc_GJUB_5475_MONOMER or MetaCyc_GJUB_5681_MONOMER or MetaCyc_GJUB_6098_MONOMER or MetaCyc_GJUB_6482_MONOMER or MetaCyc_GJUB_280_MONOMER or MetaCyc_GJUB_3801_MONOMER or MetaCyc_GJUB_5019_MONOMER
   KEGG R02611

15. D-phenylalanine:acceptor oxidoreductase (deaminating), EC 1.4.99.1
   H2O + D-phenylalanine zwitterion + an oxidized electron acceptor ⇌ NH4(+) + keto-phenylpyruvate + AH2  (intracellular)
   Genes: AXYL_02153 or AXYL_02365 or AXYL_03275 or AXYL_03463 or AXYL_04304 or AXYL_04398 or AXYL_05806
   KEGG R01374

16. 2-phenylacetamide amidohydrolase, EC 3.5.1.4
   H(+) + H2O + 2-phenylacetamide ⇌ H(+) + NH4(+) + phenylacetate  (intracellular)
   Genes: AXYL_00358 or AXYL_03679 or AXYL_04823
   KEGG R02540

17. L-Phenylalanine:oxygen oxidoreductase (deaminating), EC 1.4.3.2
   H2O + dioxygen + L-phenylalanine ⇌ NH4(+) + keto-phenylpyruvate + hydrogen peroxide  (intracellular)
   Genes: AXYL_00189 or AXYL_01713 or AXYL_02178 or AXYL_03537 or AXYL_03967 or AXYL_05509 or AXYL_05794
   KEGG R00689

18. D-Phenylalanine:2-oxoglutarate aminotransferase, EC 2.6.1.21
   2-oxoglutarate + D-phenylalanine zwitterion ⇌ keto-phenylpyruvate + D-glutamate  (intracellular)
   Genes: AXYL_03859 or AXYL_06268
   KEGG R01582

19. L-phenylalanine:pyruvate aminotransferase, EC 2.6.1.58
   pyruvate + L-phenylalanine ⇌ keto-phenylpyruvate + L-alanine zwitterion  (intracellular)
   Genes: AXYL_00189 or AXYL_01713 or AXYL_02178 or AXYL_03537 or AXYL_03967 or AXYL_05509 or AXYL_05794
   KEGG R00692

20. phenylpyruvate carboxy-lyase (phenylacetaldehyde-forming), EC 4.1.1.-, 4.1.1.43
   H(+) + keto-phenylpyruvate ⇌ CO(2) + phenylacetaldehyde  (intracellular)
   KEGG R01377

21. Aldehyde:NADP+ oxidoreductase, EC 1.2.1.39, 1.2.1.5
   H2O + phenylacetaldehyde + NADP(+) ⇌ H(+) + H(+) + phenylacetate + NADPH  (intracellular)
   Genes: AXYL_02121
   KEGG R02537

22. Phenylacetate:CoA ligase, EC 6.2.1.-, 6.2.1.30
   diphosphate(3-) + AMP + phenylacetyl-CoA(4-) ⇌ CoA + ATP + phenylacetate  (intracellular)
   Genes: AXYL_01770 or AXYL_06195 or MetaCyc_GJUB_1770_MONOMER or MetaCyc_GJUB_6195_MONOMER
   KEGG R02539

23. R09840, EC 3.1.2.-
   H2O + phenylacetyl-CoA(4-) ⇌ H(+) + CoA + phenylacetate  (intracellular)
   Genes: AXYL_01769
   KEGG R09840

24. phenylacetyl-CoA:oxygen oxidoreductase (1,2-epoxidizing), EC 1.14.13.149
   H2O + 2-(1,2-epoxy-1,2-dihydrophenyl)acetyl-CoA + NADP(+) ⇌ H(+) + dioxygen + phenylacetyl-CoA(4-) + NADPH  (intracellular)
   Genes: AXYL_01762 or AXYL_01763 or AXYL_01764 or AXYL_01765 or AXYL_01766 or MetaCyc_GJUB_1762_MONOMER
   KEGG R09838

25. N-Benzoylglycine amidohydrolase, EC 3.5.1.32
   benzoate + glycine ⇌ N-benzoylglycine + H2O  (intracellular)
   Genes: AXYL_00778 or AXYL_00812 or AXYL_03567 or AXYL_06373
   KEGG R01424

26. 2-(1,2-epoxy-1,2-dihydrophenyl)acetyl-CoA isomerase, EC 5.3.3.18
   oxepin-CoA ⇌ 2-(1,2-epoxy-1,2-dihydrophenyl)acetyl-CoA  (intracellular)
   Genes: AXYL_00897 or AXYL_01768 or AXYL_04907 or MetaCyc_GJUB_1768_MONOMER
   KEGG R09837

27. Succinyl-CoA:acetyl-CoA C-acyltransferase, EC 2.3.1.-, 2.3.1.16, 2.3.1.174
   CoA + 3-oxoadipyl-CoA(5-) ⇌ acetyl-CoA(4-) + succinyl-CoA(5-)  (intracellular)
   Genes: AXYL_03712 or AXYL_04501
   KEGG R00829

28. R09839
   CoA + 3-oxo-5,6-dehydrosuberyl-CoA ⇌ acetyl-CoA(4-) + 2,3-didehydroadipoyl-CoA  (intracellular)
   Genes: AXYL_00897 or AXYL_01768 or AXYL_04907
   KEGG R09839

29. 2-oxepin-2(3H)-ylideneacetyl-CoA hydrolyase, EC 3.7.1.16
   H2O + oxepin-CoA ⇌ 3-oxo-5,6-dehydrosuberyl-CoA semialdehyde  (intracellular)
   KEGG R09836

30. 3-oxo-5,6-dehydrosuberyl-CoA semialdehyde:NADP+ oxidoreductase, EC 1.17.1.7
   H2O + 3-oxo-5,6-dehydrosuberyl-CoA semialdehyde + NADP(+) ⇌ 2 H(+) + 3-oxo-5,6-dehydrosuberyl-CoA + NADPH  (intracellular)
   KEGG R09820